AGORA2 Streptococcus mutans SF1: N-glycan degradation
Organism: Streptococcus mutans SF1
4 reactions and 2 genes.

1. CMP-N-acetylneuraminate:alpha-N-acetylneuraminyl-2,3-beta-D-galactoside alpha-2,8-N-acetylneuraminyltransferase (ANANBGANANT)
   CMP-N-acetyl-beta-neuraminate(2-) + alpha-N-acetylneuraminosyl-(2->3)-beta-D-galactosyl-(1->4)-beta-D-glucosylceramide(1-) <=> CMP + GD3 + H+  (cytosol)
   Genes: SMU80_RS08285

2. CMP-N-acetylneuraminate:alpha-N-acetylneuraminyl-2,3-beta-D-galactoside alpha-2,8-N-acetylneuraminyltransferase (ANANGAANT)
   alpha-N-Acetylneuraminyl-2,3-beta-D-galactosyl-R + CMP-N-acetyl-beta-neuraminate(2-) <=> alpha-N-Acetylneuraminyl-2,8-alpha-N-acetylneuraminyl-2,3-beta-D- galactosyl-R + CMP + H+  (cytosol)
   Genes: SMU80_RS08285

3. Acylneuraminyl hydrolase (ANH)
   N-acetylneuraminate + GT1b <=> GQ1 + H2O  (cytosol)
   Genes: SMU80_RS02670

4. Acylneuraminyl hydrolase (ANMNLH)
   N-acetylneuraminate + D-galactosyl-N-acylsphingosine + H+ <=> N-Acetylneuraminyl-Galactosylceramide + H2O  (cytosol)
   Genes: SMU80_RS02670